One subsystem of Pre-synaptic neuron GSMM (SchroederLabWSU/ecMMU1868-TPS), a genome-scale metabolic model of Mus musculus: 484 reactions (part 3 of 3).

323. Metabolism (Formation/Degradation) of TrpGluPro (reversible)
   L-Glutamate + L-Proline + 0.912804 prot_standard + L-Tryptophan -> 2 H2O + Tryptophanyl-Glutamyl-Proline  (cytoplasm)

324. Metabolism (Formation/Degradation) of TrpGluPro
   2 H2O + 0.912804 prot_standard + Tryptophanyl-Glutamyl-Proline -> L-Glutamate + L-Proline + L-Tryptophan  (cytoplasm)

325. Metabolism (Formation/Degradation) of TrpGlutyr (reversible)
   L-Glutamate + 0.912804 prot_standard + L-Tryptophan + L-Tyrosine -> 2 H2O + Tryptophanyl-Glutamyl-Tyrosine  (cytoplasm)

326. Metabolism (Formation/Degradation) of TrpGlutyr
   2 H2O + 0.912804 prot_standard + Tryptophanyl-Glutamyl-Tyrosine -> L-Glutamate + L-Tryptophan + L-Tyrosine  (cytoplasm)

327. Metabolism (Formation/Degradation) of TrpThrGlu (reversible)
   L-Glutamate + 0.912804 prot_standard + L-Threonine + L-Tryptophan -> 2 H2O + Tryptophanyl-Threonyl-Glutamate  (cytoplasm)

328. Metabolism (Formation/Degradation) of TrpThrGlu
   2 H2O + 0.912804 prot_standard + Tryptophanyl-Threonyl-Glutamate -> L-Glutamate + L-Threonine + L-Tryptophan  (cytoplasm)

329. Metabolism (Formation/Degradation) of TyrGlu (reversible)
   L-Glutamate + 0.912804 prot_standard + L-Tyrosine -> H2O + Tyrosyl-Glutamate  (cytoplasm)

330. Metabolism (Formation/Degradation) of TyrGlu
   H2O + 0.912804 prot_standard + Tyrosyl-Glutamate -> L-Glutamate + L-Tyrosine  (cytoplasm)

331. Metabolism (Formation/Degradation) of GlytyrLys (reversible)
   Glycine + L-Lysine + 0.912804 prot_standard + L-Tyrosine -> Glycyl-Tyrosyl-Lysine + 2 H2O  (cytoplasm)

332. Metabolism (Formation/Degradation) of GlytyrLys
   Glycyl-Tyrosyl-Lysine + 2 H2O + 0.912804 prot_standard -> Glycine + L-Lysine + L-Tyrosine  (cytoplasm)

333. Metabolism (Formation/Degradation) of GlyHisLys (reversible)
   Glycine + L-Histidine + L-Lysine + 0.912804 prot_standard -> Glycyl-Histidyl-Lysine + 2 H2O  (cytoplasm)

334. Metabolism (Formation/Degradation) of GlyHisLys
   Glycyl-Histidyl-Lysine + 2 H2O + 0.912804 prot_standard -> Glycine + L-Histidine + L-Lysine  (cytoplasm)

335. Metabolism (Formation/Degradation) of GlyLysPhe (reversible)
   Glycine + L-Lysine + L-Phenylalanine + 0.912804 prot_standard -> Glycyl-Lysyl-Phenylalanine + 2 H2O  (cytoplasm)

336. Metabolism (Formation/Degradation) of GlyLysPhe
   Glycyl-Lysyl-Phenylalanine + 2 H2O + 0.912804 prot_standard -> Glycine + L-Lysine + L-Phenylalanine  (cytoplasm)

337. Metabolism (Formation/Degradation) of GlyValHis (reversible)
   Glycine + L-Histidine + 0.912804 prot_standard + L-Valine -> Glycyl-Valyl-Histidine + 2 H2O  (cytoplasm)

338. Metabolism (Formation/Degradation) of GlyValHis
   Glycyl-Valyl-Histidine + 2 H2O + 0.912804 prot_standard -> Glycine + L-Histidine + L-Valine  (cytoplasm)

339. Metabolism (Formation/Degradation) of HisGlyLys (reversible)
   Glycine + L-Histidine + L-Lysine + 0.912804 prot_standard -> 2 H2O + Histidyl-Lysyl-Lysine  (cytoplasm)

340. Metabolism (Formation/Degradation) of HisGlyLys
   2 H2O + Histidyl-Lysyl-Lysine + 0.912804 prot_standard -> Glycine + L-Histidine + L-Lysine  (cytoplasm)

341. Metabolism (Formation/Degradation) of TrpGlyVal (reversible)
   Glycine + 0.912804 prot_standard + L-Tryptophan + L-Valine -> 2 H2O + Tryptophanyl-Glycyl-Valine  (cytoplasm)

342. Metabolism (Formation/Degradation) of TrpGlyVal
   2 H2O + 0.912804 prot_standard + Tryptophanyl-Glycyl-Valine -> Glycine + L-Tryptophan + L-Valine  (cytoplasm)

343. Metabolism (Formation/Degradation) of IleTrptyr (reversible)
   L-Isoleucine + 0.912804 prot_standard + L-Tryptophan + L-Tyrosine -> 2 H2O + Isolecyl-Tryptophanyl-Tyrosine  (cytoplasm)

344. Metabolism (Formation/Degradation) of IleTrptyr
   2 H2O + Isolecyl-Tryptophanyl-Tyrosine + 0.912804 prot_standard -> L-Isoleucine + L-Tryptophan + L-Tyrosine  (cytoplasm)

345. Metabolism (Formation/Degradation) of HisLysIle (reversible)
   L-Histidine + L-Isoleucine + L-Lysine + 0.912804 prot_standard -> 2 H2O + Histidyl-Lysyl-Isoleucine  (cytoplasm)

346. Metabolism (Formation/Degradation) of HisLysIle
   2 H2O + Histidyl-Lysyl-Isoleucine + 0.912804 prot_standard -> L-Histidine + L-Isoleucine + L-Lysine  (cytoplasm)

347. Metabolism (Formation/Degradation) of HisHisLys (reversible)
   2 L-Histidine + L-Lysine + 0.912804 prot_standard -> 2 H2O + Histidyl-Histidyl-Lysine  (cytoplasm)

348. Metabolism (Formation/Degradation) of HisHisLys
   2 H2O + Histidyl-Histidyl-Lysine + 0.912804 prot_standard -> 2 L-Histidine + L-Lysine  (cytoplasm)

349. Metabolism (Formation/Degradation) of HisLysThr (reversible)
   L-Histidine + L-Lysine + 0.912804 prot_standard + L-Threonine -> 2 H2O + Histidyl-Lysyl-Threonine  (cytoplasm)

350. Metabolism (Formation/Degradation) of HisLysThr
   2 H2O + Histidyl-Lysyl-Threonine + 0.912804 prot_standard -> L-Histidine + L-Lysine + L-Threonine  (cytoplasm)

351. Metabolism (Formation/Degradation) of HisLysVal (reversible)
   L-Histidine + L-Lysine + 0.912804 prot_standard + L-Valine -> 2 H2O + Histidyl-Lysyl-Valine  (cytoplasm)

352. Metabolism (Formation/Degradation) of HisLysVal
   2 H2O + Histidyl-Lysyl-Valine + 0.912804 prot_standard -> L-Histidine + L-Lysine + L-Valine  (cytoplasm)

353. Metabolism (Formation/Degradation) of HisMet (reversible)
   L-Histidine + L-Methionine + 0.912804 prot_standard -> H2O + Histidyl-Methionine  (cytoplasm)

354. Metabolism (Formation/Degradation) of HisMet
   H2O + Histidyl-Methionine + 0.912804 prot_standard -> L-Histidine + L-Methionine  (cytoplasm)

355. Metabolism (Formation/Degradation) of HisProLys (reversible)
   L-Histidine + L-Lysine + L-Proline + 0.912804 prot_standard -> 2 H2O + Histidyl-Prolyl-Lysine  (cytoplasm)

356. Metabolism (Formation/Degradation) of HisProLys
   2 H2O + Histidyl-Prolyl-Lysine + 0.912804 prot_standard -> L-Histidine + L-Lysine + L-Proline  (cytoplasm)

357. Metabolism (Formation/Degradation) of MetHisLys (reversible)
   L-Histidine + L-Lysine + L-Methionine + 0.912804 prot_standard -> 2 H2O + Methionyl-Histidyl-Lysine  (cytoplasm)

358. Metabolism (Formation/Degradation) of MetHisLys
   2 H2O + Methionyl-Histidyl-Lysine + 0.912804 prot_standard -> L-Histidine + L-Lysine + L-Methionine  (cytoplasm)

359. Metabolism (Formation/Degradation) of PheLeuHis (reversible)
   L-Histidine + L-Leucine + L-Phenylalanine + 0.912804 prot_standard -> 2 H2O + Phenylalanyl-Leucyl-Histidine  (cytoplasm)

360. Metabolism (Formation/Degradation) of PheLeuHis
   2 H2O + Phenylalanyl-Leucyl-Histidine + 0.912804 prot_standard -> L-Histidine + L-Leucine + L-Phenylalanine  (cytoplasm)

361. Metabolism (Formation/Degradation) of ProHistyr (reversible)
   H+ + L-Histidine + L-Proline + 0.912804 prot_standard + L-Tyrosine -> 2 H2O + Prolyl-Histidyl-Tyrosine  (cytoplasm)

362. Metabolism (Formation/Degradation) of ProHistyr
   2 H2O + Prolyl-Histidyl-Tyrosine + 0.912804 prot_standard -> H+ + L-Histidine + L-Proline + L-Tyrosine  (cytoplasm)

363. Metabolism (Formation/Degradation) of ProHis (reversible)
   L-Histidine + L-Proline + 0.912804 prot_standard -> H2O + Prolyl-Histidine  (cytoplasm)

364. Metabolism (Formation/Degradation) of ProHis
   H2O + Prolyl-Histidine + 0.912804 prot_standard -> L-Histidine + L-Proline  (cytoplasm)

365. Metabolism (Formation/Degradation) of SerLysHis (reversible)
   L-Histidine + L-Lysine + 0.912804 prot_standard + L-Serine -> 2 H2O + Seryl-Lysyl-Histidine  (cytoplasm)

366. Metabolism (Formation/Degradation) of SerLysHis
   2 H2O + 0.912804 prot_standard + Seryl-Lysyl-Histidine -> L-Histidine + L-Lysine + L-Serine  (cytoplasm)

367. Metabolism (Formation/Degradation) of SerTrpHis (reversible)
   L-Histidine + 0.912804 prot_standard + L-Serine + L-Tryptophan -> 2 H2O + Seryl-Tryptophanyl-Histidine  (cytoplasm)

368. Metabolism (Formation/Degradation) of SerTrpHis
   2 H2O + 0.912804 prot_standard + Seryl-Tryptophanyl-Histidine -> L-Histidine + L-Serine + L-Tryptophan  (cytoplasm)

369. Metabolism (Formation/Degradation) of ThrHisHis (reversible)
   2 L-Histidine + 0.912804 prot_standard + L-Threonine -> 2 H2O + Threonyl-Histidinyl-Histidine  (cytoplasm)

370. Metabolism (Formation/Degradation) of ThrHisHis
   2 H2O + 0.912804 prot_standard + Threonyl-Histidinyl-Histidine -> 2 L-Histidine + L-Threonine  (cytoplasm)

371. Metabolism (Formation/Degradation) of TrpHisMet (reversible)
   L-Histidine + L-Methionine + 0.912804 prot_standard + L-Tryptophan -> 2 H2O + Tryptophanyl-Histidyl-Methionine  (cytoplasm)

372. Metabolism (Formation/Degradation) of TrpHisMet
   2 H2O + 0.912804 prot_standard + Tryptophanyl-Histidyl-Methionine -> L-Histidine + L-Methionine + L-Tryptophan  (cytoplasm)

373. Metabolism (Formation/Degradation) of MetMetIle (reversible)
   L-Isoleucine + 2 L-Methionine + 0.912804 prot_standard -> 2 H2O + Methionyl-Methionyl-Isoleucine  (cytoplasm)

374. Metabolism (Formation/Degradation) of MetMetIle
   2 H2O + Methionyl-Methionyl-Isoleucine + 0.912804 prot_standard -> L-Isoleucine + 2 L-Methionine  (cytoplasm)

375. Metabolism (Formation/Degradation) of IleProLys (reversible)
   L-Isoleucine + L-Lysine + L-Proline + 0.912804 prot_standard -> 2 H2O + Isolecyl-Prolyl-Lysine  (cytoplasm)

376. Metabolism (Formation/Degradation) of IleProLys
   2 H2O + Isolecyl-Prolyl-Lysine + 0.912804 prot_standard -> L-Isoleucine + L-Lysine + L-Proline  (cytoplasm)

377. Metabolism (Formation/Degradation) of LysPheIle (reversible)
   L-Isoleucine + L-Lysine + L-Phenylalanine + 0.912804 prot_standard -> 2 H2O + Lysyl-Phenylalanyl-Isoleucine  (cytoplasm)

378. Metabolism (Formation/Degradation) of LysPheIle
   2 H2O + Lysyl-Phenylalanyl-Isoleucine + 0.912804 prot_standard -> L-Isoleucine + L-Lysine + L-Phenylalanine  (cytoplasm)

379. Metabolism (Formation/Degradation) of LystyrIle (reversible)
   L-Isoleucine + L-Lysine + 0.912804 prot_standard + L-Tyrosine -> 2 H2O + Lysyl-Tyrosyl-Isoleucine  (cytoplasm)

380. Metabolism (Formation/Degradation) of LystyrIle
   2 H2O + Lysyl-Tyrosyl-Isoleucine + 0.912804 prot_standard -> L-Isoleucine + L-Lysine + L-Tyrosine  (cytoplasm)

381. Metabolism (Formation/Degradation) of TrpIleLys (reversible)
   L-Isoleucine + L-Lysine + 0.912804 prot_standard + L-Tryptophan -> 2 H2O + Tryptophanyl-Isoleucyl-Lysine  (cytoplasm)

382. Metabolism (Formation/Degradation) of TrpIleLys
   2 H2O + 0.912804 prot_standard + Tryptophanyl-Isoleucyl-Lysine -> L-Isoleucine + L-Lysine + L-Tryptophan  (cytoplasm)

383. Metabolism (Formation/Degradation) of TrpIleTrp (reversible)
   L-Isoleucine + 0.912804 prot_standard + 2 L-Tryptophan -> 2 H2O + Tryptophanyl-Isoleucyl-Tryptophan  (cytoplasm)

384. Metabolism (Formation/Degradation) of TrpIleTrp
   2 H2O + 0.912804 prot_standard + Tryptophanyl-Isoleucyl-Tryptophan -> L-Isoleucine + 2 L-Tryptophan  (cytoplasm)

385. Metabolism (Formation/Degradation) of TrpThrIle (reversible)
   L-Isoleucine + 0.912804 prot_standard + L-Threonine + L-Tryptophan -> 2 H2O + Tryptophanyl-Threonyl-Isoleucine  (cytoplasm)

386. Metabolism (Formation/Degradation) of TrpThrIle
   2 H2O + 0.912804 prot_standard + Tryptophanyl-Threonyl-Isoleucine -> L-Isoleucine + L-Threonine + L-Tryptophan  (cytoplasm)

387. Metabolism (Formation/Degradation) of PhePheThr (reversible)
   2 L-Phenylalanine + 0.912804 prot_standard + L-Threonine -> 2 H2O + Phenylalanyl-Phenylalaninyl-Threonine  (cytoplasm)

388. Metabolism (Formation/Degradation) of PhePheThr
   2 H2O + Phenylalanyl-Phenylalaninyl-Threonine + 0.912804 prot_standard -> 2 L-Phenylalanine + L-Threonine  (cytoplasm)

389. Metabolism (Formation/Degradation) of LysValPhe (reversible)
   L-Lysine + L-Phenylalanine + 0.912804 prot_standard + L-Valine -> 2 H2O + Lysyl-Valyl-Phenylalanine  (cytoplasm)

390. Metabolism (Formation/Degradation) of LysValPhe
   2 H2O + Lysyl-Valyl-Phenylalanine + 0.912804 prot_standard -> L-Lysine + L-Phenylalanine + L-Valine  (cytoplasm)

391. Metabolism (Formation/Degradation) of LysLysLys (reversible)
   3 L-Lysine + 0.912804 prot_standard -> 2 H2O + Lysyl-Lysyl-Lysine  (cytoplasm)

392. Metabolism (Formation/Degradation) of LysLysLys
   2 H2O + Lysyl-Lysyl-Lysine + 0.912804 prot_standard -> 3 L-Lysine  (cytoplasm)

393. Metabolism (Formation/Degradation) of LysValTrp (reversible)
   L-Lysine + 0.912804 prot_standard + L-Tryptophan + L-Valine -> 2 H2O + Lysyl-Valyl-Tryptophan  (cytoplasm)

394. Metabolism (Formation/Degradation) of LysValTrp
   2 H2O + Lysyl-Valyl-Tryptophan + 0.912804 prot_standard -> L-Lysine + L-Tryptophan + L-Valine  (cytoplasm)

395. Metabolism (Formation/Degradation) of PheLysPro (reversible)
   L-Lysine + L-Phenylalanine + L-Proline + 0.912804 prot_standard -> 2 H2O + Phenylalanyl-Lysyl-Proline  (cytoplasm)

396. Metabolism (Formation/Degradation) of PheLysPro
   2 H2O + Phenylalanyl-Lysyl-Proline + 0.912804 prot_standard -> L-Lysine + L-Phenylalanine + L-Proline  (cytoplasm)

397. Metabolism (Formation/Degradation) of PheThrLys (reversible)
   L-Lysine + L-Phenylalanine + 0.912804 prot_standard + L-Threonine -> 2 H2O + Phenylalanyl-Threonyl-Lysine  (cytoplasm)

398. Metabolism (Formation/Degradation) of PheThrLys
   2 H2O + Phenylalanyl-Threonyl-Lysine + 0.912804 prot_standard -> L-Lysine + L-Phenylalanine + L-Threonine  (cytoplasm)

399. Metabolism (Formation/Degradation) of PhetyrLys (reversible)
   L-Lysine + L-Phenylalanine + 0.912804 prot_standard + L-Tyrosine -> 2 H2O + Phenylalanyl-Tyrosinyl-Lysine  (cytoplasm)

400. Metabolism (Formation/Degradation) of PhetyrLys
   2 H2O + Phenylalanyl-Tyrosinyl-Lysine + 0.912804 prot_standard -> L-Lysine + L-Phenylalanine + L-Tyrosine  (cytoplasm)

401. Metabolism (Formation/Degradation) of ProLysPro (reversible)
   L-Lysine + 2 L-Proline + 0.912804 prot_standard -> 2 H2O + Prolyl-Lysyl-Proline  (cytoplasm)

402. Metabolism (Formation/Degradation) of ProLysPro
   2 H2O + Prolyl-Lysyl-Proline + 0.912804 prot_standard -> L-Lysine + 2 L-Proline  (cytoplasm)

403. Metabolism (Formation/Degradation) of ProTrpLys (reversible)
   L-Lysine + L-Proline + 0.912804 prot_standard + L-Tryptophan -> 2 H2O + Prolyl-Tryptophanyl-Lysine  (cytoplasm)

404. Metabolism (Formation/Degradation) of ProTrpLys
   2 H2O + 0.912804 prot_standard + Prolyl-Tryptophanyl-Lysine -> L-Lysine + L-Proline + L-Tryptophan  (cytoplasm)

405. Metabolism (Formation/Degradation) of SerPheLys (reversible)
   L-Lysine + L-Phenylalanine + 0.912804 prot_standard + L-Serine -> 2 H2O + Seryl-Phenylalanyl-Lysine  (cytoplasm)

406. Metabolism (Formation/Degradation) of SerPheLys
   2 H2O + 0.912804 prot_standard + Seryl-Phenylalanyl-Lysine -> L-Lysine + L-Phenylalanine + L-Serine  (cytoplasm)

407. Metabolism (Formation/Degradation) of TrpLys (reversible)
   L-Lysine + 0.912804 prot_standard + L-Tryptophan -> H2O + Tryptophanyl-Lysine  (cytoplasm)

408. Metabolism (Formation/Degradation) of TrpLys
   H2O + 0.912804 prot_standard + Tryptophanyl-Lysine -> L-Lysine + L-Tryptophan  (cytoplasm)

409. Metabolism (Formation/Degradation) of ValLystyr (reversible)
   L-Lysine + 0.912804 prot_standard + L-Tyrosine + L-Valine -> 2 H2O + Valyl-Lysyl-Tyrosine  (cytoplasm)

410. Metabolism (Formation/Degradation) of ValLystyr
   2 H2O + 0.912804 prot_standard + Valyl-Lysyl-Tyrosine -> L-Lysine + L-Tyrosine + L-Valine  (cytoplasm)

411. Metabolism (Formation/Degradation) of Leutyrtyr (reversible)
   L-Leucine + 0.912804 prot_standard + 2 L-Tyrosine -> 2 H2O + Leucyl-Tyrosyl-Tyrosine  (cytoplasm)

412. Metabolism (Formation/Degradation) of Leutyrtyr
   2 H2O + Leucyl-Tyrosyl-Tyrosine + 0.912804 prot_standard -> L-Leucine + 2 L-Tyrosine  (cytoplasm)

413. Metabolism (Formation/Degradation) of LeuLeuTrp (reversible)
   2 L-Leucine + 0.912804 prot_standard + L-Tryptophan -> 2 H2O + Leucyl-Leucyl-Tryptophan  (cytoplasm)

414. Metabolism (Formation/Degradation) of LeuLeuTrp
   2 H2O + Leucyl-Leucyl-Tryptophan + 0.912804 prot_standard -> 2 L-Leucine + L-Tryptophan  (cytoplasm)

415. Metabolism (Formation/Degradation) of LeuPro (reversible)
   L-Leucine + L-Proline + 0.912804 prot_standard -> H2O + Leucyl-Proline  (cytoplasm)

416. Metabolism (Formation/Degradation) of LeuPro
   H2O + Leucyl-Proline + 0.912804 prot_standard -> L-Leucine + L-Proline  (cytoplasm)

417. Metabolism (Formation/Degradation) of LeuSerTrp (reversible)
   L-Leucine + 0.912804 prot_standard + L-Serine + L-Tryptophan -> 2 H2O + Leucyl-Seryl-Tryptophan  (cytoplasm)

418. Metabolism (Formation/Degradation) of LeuSerTrp
   2 H2O + Leucyl-Seryl-Tryptophan + 0.912804 prot_standard -> L-Leucine + L-Serine + L-Tryptophan  (cytoplasm)

419. Metabolism (Formation/Degradation) of LeuTrp (reversible)
   L-Leucine + 0.912804 prot_standard + L-Tryptophan -> H2O + Leucyl-Tryptophan  (cytoplasm)

420. Metabolism (Formation/Degradation) of LeuTrp
   H2O + Leucyl-Tryptophan + 0.912804 prot_standard -> L-Leucine + L-Tryptophan  (cytoplasm)

421. Metabolism (Formation/Degradation) of LeuVal (reversible)
   L-Leucine + 0.912804 prot_standard + L-Valine -> H2O + Leucyl-Valine  (cytoplasm)

422. Metabolism (Formation/Degradation) of LeuVal
   H2O + Leucyl-Valine + 0.912804 prot_standard -> L-Leucine + L-Valine  (cytoplasm)

423. Metabolism (Formation/Degradation) of PheLeu (reversible)
   L-Leucine + L-Phenylalanine + 0.912804 prot_standard -> H2O + Phenylalanyl-Leucine  (cytoplasm)

424. Metabolism (Formation/Degradation) of PheLeu
   H2O + Phenylalanyl-Leucine + 0.912804 prot_standard -> L-Leucine + L-Phenylalanine  (cytoplasm)

425. Metabolism (Formation/Degradation) of PheTrpLeu (reversible)
   L-Leucine + L-Phenylalanine + 0.912804 prot_standard + L-Tryptophan -> 2 H2O + Phenylalanyl-Tryptophanyl-Leucine  (cytoplasm)

426. Metabolism (Formation/Degradation) of PheTrpLeu
   2 H2O + Phenylalanyl-Tryptophanyl-Leucine + 0.912804 prot_standard -> L-Leucine + L-Phenylalanine + L-Tryptophan  (cytoplasm)

427. Metabolism (Formation/Degradation) of TrpLeuVal (reversible)
   L-Leucine + 0.912804 prot_standard + L-Tryptophan + L-Valine -> 2 H2O + Tryptophanyl-Leucyl-Valine  (cytoplasm)

428. Metabolism (Formation/Degradation) of TrpLeuVal
   2 H2O + 0.912804 prot_standard + Tryptophanyl-Leucyl-Valine -> L-Leucine + L-Tryptophan + L-Valine  (cytoplasm)

429. Metabolism (Formation/Degradation) of TrpProLeu (reversible)
   L-Leucine + L-Proline + 0.912804 prot_standard + L-Tryptophan -> 2 H2O + Tryptophanyl-Prolyl-Leucine  (cytoplasm)

430. Metabolism (Formation/Degradation) of TrpProLeu
   2 H2O + 0.912804 prot_standard + Tryptophanyl-Prolyl-Leucine -> L-Leucine + L-Proline + L-Tryptophan  (cytoplasm)

431. Metabolism (Formation/Degradation) of ValLeuPhe (reversible)
   L-Leucine + L-Phenylalanine + 0.912804 prot_standard + L-Valine -> 2 H2O + Valyl-Leucyl-Phenylalanine  (cytoplasm)

432. Metabolism (Formation/Degradation) of ValLeuPhe
   2 H2O + 0.912804 prot_standard + Valyl-Leucyl-Phenylalanine -> L-Leucine + L-Phenylalanine + L-Valine  (cytoplasm)

433. Metabolism (Formation/Degradation) of MetTrpPhe (reversible)
   L-Methionine + L-Phenylalanine + 0.912804 prot_standard + L-Tryptophan -> 2 H2O + Methionyl-Tryptophanyl-Phenylalanine  (cytoplasm)

434. Metabolism (Formation/Degradation) of MetTrpPhe
   2 H2O + Methionyl-Tryptophanyl-Phenylalanine + 0.912804 prot_standard -> L-Methionine + L-Phenylalanine + L-Tryptophan  (cytoplasm)

435. Metabolism (Formation/Degradation) of ThrtyrMet (reversible)
   L-Methionine + 0.912804 prot_standard + L-Threonine + L-Tyrosine -> 2 H2O + Threonyl-Tyrosyl-Methionine  (cytoplasm)

436. Metabolism (Formation/Degradation) of ThrtyrMet
   2 H2O + 0.912804 prot_standard + Threonyl-Tyrosyl-Methionine -> L-Methionine + L-Threonine + L-Tyrosine  (cytoplasm)

437. Metabolism (Formation/Degradation) of TrpMetVal (reversible)
   L-Methionine + 0.912804 prot_standard + L-Tryptophan + L-Valine -> 2 H2O + Tryptophanyl-Methionyl-Valine  (cytoplasm)

438. Metabolism (Formation/Degradation) of TrpMetVal
   2 H2O + 0.912804 prot_standard + Tryptophanyl-Methionyl-Valine -> L-Methionine + L-Tryptophan + L-Valine  (cytoplasm)

439. Metabolism (Formation/Degradation) of TyrValMet (reversible)
   L-Methionine + 0.912804 prot_standard + L-Tyrosine + L-Valine -> 2 H2O + Tyrosyl-Valyl-Methionine  (cytoplasm)

440. Metabolism (Formation/Degradation) of TyrValMet
   2 H2O + 0.912804 prot_standard + Tyrosyl-Valyl-Methionine -> L-Methionine + L-Tyrosine + L-Valine  (cytoplasm)

441. Metabolism (Formation/Degradation) of Phetyr (reversible)
   L-Phenylalanine + 0.912804 prot_standard + L-Tyrosine -> H2O + Phenylalanyl-Tyrosine  (cytoplasm)

442. Metabolism (Formation/Degradation) of Phetyr
   H2O + Phenylalanyl-Tyrosine + 0.912804 prot_standard -> L-Phenylalanine + L-Tyrosine  (cytoplasm)

443. Metabolism (Formation/Degradation) of PhePhe (reversible)
   2 L-Phenylalanine + 0.912804 prot_standard -> H2O + Phenylalanyl-Phenylalanine  (cytoplasm)

444. Metabolism (Formation/Degradation) of PhePhe
   H2O + Phenylalanyl-Phenylalanine + 0.912804 prot_standard -> 2 L-Phenylalanine  (cytoplasm)

445. Metabolism (Formation/Degradation) of PheSerTrp (reversible)
   L-Phenylalanine + 0.912804 prot_standard + L-Serine + L-Tryptophan -> 2 H2O + Phenylalanyl-Seryl-Tryptophan  (cytoplasm)

446. Metabolism (Formation/Degradation) of PheSerTrp
   2 H2O + Phenylalanyl-Seryl-Tryptophan + 0.912804 prot_standard -> L-Phenylalanine + L-Serine + L-Tryptophan  (cytoplasm)

447. Metabolism (Formation/Degradation) of ProPhe (reversible)
   L-Phenylalanine + L-Proline + 0.912804 prot_standard -> H2O + Prolyl-Phenylalanine  (cytoplasm)

448. Metabolism (Formation/Degradation) of ProPhe
   H2O + Prolyl-Phenylalanine + 0.912804 prot_standard -> L-Phenylalanine + L-Proline  (cytoplasm)

449. Metabolism (Formation/Degradation) of TrpPhe (reversible)
   L-Phenylalanine + 0.912804 prot_standard + L-Tryptophan -> H2O + Tryptophanyl-Phenylalanine  (cytoplasm)

450. Metabolism (Formation/Degradation) of TrpPhe
   H2O + 0.912804 prot_standard + Tryptophanyl-Phenylalanine -> L-Phenylalanine + L-Tryptophan  (cytoplasm)

451. Metabolism (Formation/Degradation) of TyrPhetyr (reversible)
   L-Phenylalanine + 0.912804 prot_standard + 2 L-Tyrosine -> 2 H2O + Tyrosyl-Phenylalanyl-Tyrosine  (cytoplasm)

452. Metabolism (Formation/Degradation) of TyrPhetyr
   2 H2O + 0.912804 prot_standard + Tyrosyl-Phenylalanyl-Tyrosine -> L-Phenylalanine + 2 L-Tyrosine  (cytoplasm)

453. Metabolism (Formation/Degradation) of TyrTrpPhe (reversible)
   L-Phenylalanine + 0.912804 prot_standard + L-Tryptophan + L-Tyrosine -> 2 H2O + Tyrosyl-Tryptophanyl-Phenylalanine  (cytoplasm)

454. Metabolism (Formation/Degradation) of TyrTrpPhe
   2 H2O + 0.912804 prot_standard + Tyrosyl-Tryptophanyl-Phenylalanine -> L-Phenylalanine + L-Tryptophan + L-Tyrosine  (cytoplasm)

455. Metabolism (Formation/Degradation) of ValTrpPhe (reversible)
   L-Phenylalanine + 0.912804 prot_standard + L-Tryptophan + L-Valine -> 2 H2O + Valyl-Tryptophanyl-Phenylalanine  (cytoplasm)

456. Metabolism (Formation/Degradation) of ValTrpPhe
   2 H2O + 0.912804 prot_standard + Valyl-Tryptophanyl-Phenylalanine -> L-Phenylalanine + L-Tryptophan + L-Valine  (cytoplasm)

457. Metabolism (Formation/Degradation) of ProTrpThr (reversible)
   L-Proline + 0.912804 prot_standard + L-Threonine + L-Tryptophan -> 2 H2O + Prolyl-Tryptophanyl-Threonine  (cytoplasm)

458. Metabolism (Formation/Degradation) of ProTrpThr
   2 H2O + 0.912804 prot_standard + Prolyl-Tryptophanyl-Threonine -> L-Proline + L-Threonine + L-Tryptophan  (cytoplasm)

459. Metabolism (Formation/Degradation) of ProProPro (reversible)
   3 L-Proline + 0.912804 prot_standard -> 2 H2O + Prolyl-Prolyl-Proline  (cytoplasm)

460. Metabolism (Formation/Degradation) of ProProPro
   2 H2O + Prolyl-Prolyl-Proline + 0.912804 prot_standard -> 3 L-Proline  (cytoplasm)

461. Metabolism (Formation/Degradation) of TrpProVal (reversible)
   L-Proline + 0.912804 prot_standard + L-Tryptophan + L-Valine -> 2 H2O + Tryptophanyl-Prolyl-Valine  (cytoplasm)

462. Metabolism (Formation/Degradation) of TrpProVal
   2 H2O + 0.912804 prot_standard + Tryptophanyl-Prolyl-Valine -> L-Proline + L-Tryptophan + L-Valine  (cytoplasm)

463. Metabolism (Formation/Degradation) of ValProTrp (reversible)
   L-Proline + 0.912804 prot_standard + L-Tryptophan + L-Valine -> 2 H2O + Valyl-Prolyl-Tryptophan  (cytoplasm)

464. Metabolism (Formation/Degradation) of ValProTrp
   2 H2O + 0.912804 prot_standard + Valyl-Prolyl-Tryptophan -> L-Proline + L-Tryptophan + L-Valine  (cytoplasm)

465. Metabolism (Formation/Degradation) of TrpGlyLeu
   Glycylleucine + 0.912804 prot_standard + L-Tryptophan -> H2O + Tryptophanyl-Glycyl-Leucine  (cytoplasm)

466. Metabolism (Formation/Degradation) of TrpGlyLeu (reversible)
   H2O + 0.912804 prot_standard + Tryptophanyl-Glycyl-Leucine -> Glycylleucine + L-Tryptophan  (cytoplasm)

467. Metabolism (Formation/Degradation) of TrpGlyPhe
   Glycyl-Phenylalanine + 0.912804 prot_standard + L-Tryptophan -> H2O + Tryptophanyl-Glycyl-Phenylalanine  (cytoplasm)

468. Metabolism (Formation/Degradation) of TrpGlyPhe (reversible)
   H2O + 0.912804 prot_standard + Tryptophanyl-Glycyl-Phenylalanine -> Glycyl-Phenylalanine + L-Tryptophan  (cytoplasm)

469. Metabolism (Formation/Degradation) of TrpProGly
   L-Prolinylglycine + 0.912804 prot_standard + L-Tryptophan -> H2O + H+ + Tryptophanyl-Prolyl-Glycine  (cytoplasm)

470. Metabolism (Formation/Degradation) of TrpProGly (reversible)
   H2O + H+ + 0.912804 prot_standard + Tryptophanyl-Prolyl-Glycine -> L-Prolinylglycine + L-Tryptophan  (cytoplasm)

471. Metabolism (Formation/Degradation) of TrpSertyr (reversible)
   0.912804 prot_standard + L-Serine + L-Tryptophan + L-Tyrosine -> 2 H2O + Tryptophanyl-Seryl-Tyrosine  (cytoplasm)

472. Metabolism (Formation/Degradation) of TrpSertyr
   2 H2O + 0.912804 prot_standard + Tryptophanyl-Seryl-Tyrosine -> L-Serine + L-Tryptophan + L-Tyrosine  (cytoplasm)

473. Metabolism (Formation/Degradation) of TrpThrtyr (reversible)
   0.912804 prot_standard + L-Threonine + L-Tryptophan + L-Tyrosine -> 2 H2O + Tryptophanyl-Threonyl-Tyrosine  (cytoplasm)

474. Metabolism (Formation/Degradation) of TrpThrtyr
   2 H2O + 0.912804 prot_standard + Tryptophanyl-Threonyl-Tyrosine -> L-Threonine + L-Tryptophan + L-Tyrosine  (cytoplasm)

475. Metabolism (Formation/Degradation) of TyrThr (reversible)
   0.912804 prot_standard + L-Threonine + L-Tyrosine -> H2O + Tyrosyl-Threonine  (cytoplasm)

476. Metabolism (Formation/Degradation) of TyrThr
   H2O + 0.912804 prot_standard + Tyrosyl-Threonine -> L-Threonine + L-Tyrosine  (cytoplasm)

477. Metabolism (Formation/Degradation) of Trptyrtyr (reversible)
   0.912804 prot_standard + L-Tryptophan + 2 L-Tyrosine -> 2 H2O + Tryptophanyl-Tyrosyl-Tyrosine  (cytoplasm)

478. Metabolism (Formation/Degradation) of Trptyrtyr
   2 H2O + 0.912804 prot_standard + Tryptophanyl-Tyrosyl-Tyrosine -> L-Tryptophan + 2 L-Tyrosine  (cytoplasm)

479. Metabolism (Formation/Degradation) of ValTrpVal (reversible)
   0.912804 prot_standard + L-Tryptophan + 2 L-Valine -> 2 H2O + Valyl-Tryptophanyl-Valine  (cytoplasm)

480. Metabolism (Formation/Degradation) of ValTrpVal
   2 H2O + 0.912804 prot_standard + Valyl-Tryptophanyl-Valine -> L-Tryptophan + 2 L-Valine  (cytoplasm)

481. Metabolism (Formation/Degradation) of ValVal (reversible)
   0.912804 prot_standard + 2 L-Valine -> H2O + Valyl-Valine  (cytoplasm)

482. Metabolism (Formation/Degradation) of ValVal
   H2O + 0.912804 prot_standard + Valyl-Valine -> 2 L-Valine  (cytoplasm)

483. Metabolism (Formation/Degradation) of Tyrtyr (reversible)
   0.912804 prot_standard + 2 L-Tyrosine -> H2O + Tyrosyl-Tyrosine  (cytoplasm)

484. Metabolism (Formation/Degradation) of Tyrtyr
   H2O + 0.912804 prot_standard + Tyrosyl-Tyrosine -> 2 L-Tyrosine  (cytoplasm)

Subsystem: Peptide metabolism